Nicotinate and nicotinamide metabolism in Loigolactobacillus backii
Subsystem of Lactobacillus backii strain TMW 1.1992 (Tjmoutinho/Lactobacillus), a genome-scale metabolic model of Loigolactobacillus backii. It holds 8 reactions and 8 genes.
The model file names no subsystems; reactions are grouped by the subsystem or pathway that their identifiers have in BiGG, VMH, KEGG or MetaCyc, so a group may be only a fragment of its pathway.

- H2O + Nicotinamide => NH3 + Niacin in the cytosol. Nicotinamide amidohydrolase (EC 3.5.1.19, 3.5.1.4), encoded by 375175_._22_._peg_._1580 or 375175_._22_._peg_._1581.
- PPi + Nicotinate ribonucleotide <=> PRPP + Niacin in the cytosol. Nicotinate D-ribonucleotide:diphosphate phosphoribosyltransferase (EC 2.4.2.11), encoded by 375175_._22_._peg_._279.
- H+ + PRPP + Quinolinate => CO2 + PPi + Nicotinate ribonucleotide in the cytosol. Nicotinate-nucleotide:pyrophosphate phosphoribosyltransferase (carboxylating) (EC 2.4.2.19), encoded by 375175_._22_._peg_._314.
- ATP + Nicotinate ribonucleotide <=> PPi + Deamido-NAD in the cytosol. ATP:nicotinamide-nucleotide adenylyltransferase (EC 2.7.7.1, 2.7.7.18), encoded by 375175_._22_._peg_._1246 or 375175_._22_._peg_._1246.
- ATP + NH3 + Deamido-NAD => NAD + PPi + AMP + 2 H+ in the cytosol. deamido-NAD+:ammonia ligase (AMP-forming) (EC 6.3.1.5, 6.3.5.1), encoded by 375175_._22_._peg_._280.
- ATP + N-Ribosylnicotinamide <=> ADP + H+ + Nicotinamide ribonucleotide in the cytosol. ATP:N-ribosylnicotinamide 5'-phosphotransferase (EC 2.7.1.22), encoded by 375175_._22_._peg_._850.
- ATP + Nicotinamide ribonucleotide <=> NAD + PPi in the cytosol. ATP:nicotinamide-nucleotide adenylyltransferase (EC 2.7.7.1, 2.7.7.18), encoded by 375175_._22_._peg_._1246.
- ATP + NAD <=> NADP + ADP + H+ in the cytosol. ATP:NAD+ 2'-phosphotransferase (EC 2.7.1.23), encoded by 375175_._22_._peg_._372.

Genes: 375175_._22_._peg_._314, 375175_._22_._peg_._1580, 375175_._22_._peg_._1581, 375175_._22_._peg_._1246, 375175_._22_._peg_._279, 375175_._22_._peg_._850, 375175_._22_._peg_._372, 375175_._22_._peg_._280